One subsystem of Phycisphaera-mikurensis (paromita98/RECONSTRUCTION-OF-GENOME-SCALE-METABOLIC-MODEL), a genome-scale metabolic model of Phycisphaera mikurensis: 5 reactions and 1 gene.

1. GTP 7,8-8,9-dihydrolase (diphosphate-forming), EC 3.5.4.25
   3 H2O + GTP → 3 H+ + Formate + PPi + 2,5-Diamino-6-(5'-phosphoribosylamino)-4-pyrimidineone  (cytosol)
   Genes: NC_017080_1_46338_45154

2. 2,5-Diamino-6-hydroxy-4-(5-phosphoribosylamino)-pyrimidine 2-aminohydrolase, EC 3.5.4.26
   H+ + H2O + 2,5-Diamino-6-(5'-phosphoribosylamino)-4-pyrimidineone → NH3 + 5-Amino-6--5-phosphoribosylaminouracil  (cytosol)

3. 5-amino-6-(5-phosphoribitylamino)uracil:NADP+ 1'-oxidoreductase, EC 1.1.1.193
   NADP + 5-Amino-6--5-phosphoribitylaminouracil ⇌ H+ + NADPH + 5-Amino-6--5-phosphoribosylaminouracil  (cytosol)

4. 2,5-diamino-6-ribitylamino-4(3H)-pyrimidinone 5'-phosphate deaminase, EC 3.5.4.26
   H+ + H2O + 2,5-diamino-6-ribitylamino-4(3H)-pyrimidinone 5'-phosphate → NH3 + 5-Amino-6--5-phosphoribitylaminouracil  (cytosol)

5. pyrimidine phosphatase, EC 3.1.3.104
   H2O + 5-Amino-6--5-phosphoribitylaminouracil → 4--1-D-Ribitylamino-5-aminouracil + Phosphate  (cytosol)

Subsystem: toxoflavin biosynthesis